GEM_ADVE_OB3b_pMMO_DC (junwony/OB3b_GEM): Pentose phosphate pathway
Organism: an organism or community that the file does not name
4 reactions and 5 genes.
The model file names no subsystems; reactions are grouped by the subsystem or pathway that their identifiers have in BiGG, VMH, KEGG or MetaCyc, so a group may be only a fragment of its pathway.

- Glyceraldehyde3-phosphate + Sedoheptulose7-phosphate <-> ribose-5-phosphate + D-Xylulose5-phosphate in the cytosol. Sedoheptulose-7-phosphate:D-glyceraldehyde-3-phosphate glycolaldehyde transferase (EC 2.2.1.1), encoded by ADVE02_v2_11246. Rhea 10511; KEGG R01641; MetaNetX MNXR107105.
- ribose-5-phosphate <-> D-Ribulose5-phosphate in the cytosol. D-ribose-5-phosphate aldose-ketose-isomerase (EC 5.3.1.6), encoded by ADVE02_v2_12148. Rhea 14660; KEGG R01056; MetaNetX MNXR106809.
- D-Ribulose5-phosphate <-> D-Xylulose5-phosphate in the cytosol. D-Ribulose-5-phosphate 3-epimerase (EC 5.1.3.1), encoded by ADVE02_v2_11250. Rhea 13680; KEGG R01529; MetaNetX MNXR104083.
- ATP + ribose-5-phosphate <-> AMP + H+ + PRPP in the cytosol. ATP:D-ribose-5-phosphate diphosphotransferase (EC 2.7.6.1), encoded by ADVE02_v2_12606 and ADVE02_v2_13702. Rhea 15612; KEGG R01049; MetaNetX MNXR106802.

Genes: ADVE02_v2_12148, ADVE02_v2_11250, ADVE02_v2_12606, ADVE02_v2_13702, ADVE02_v2_11246